One subsystem of Path2Models BMID000000141463, a genome-scale metabolic model of Streptococcus pyogenes serotype M18 (strain MGAS8232): 2 reactions and 1 gene.
The model assigns no subsystems; reactions are grouped by the KEGG pathway of their KEGG reaction, so a group may be only a fragment of its pathway. Arrows are two-way because the pipeline did not curate directions.

1. UDP-galactose:beta-D-glucosyl-(1<->1)-ceramide beta-1,4-galactosyltransferase, EC 2.4.1.274, 2.4.1.275
   H(+) + UDP + lactosyl-N-acylsphingosine ⇌ beta-D-glucosyl-(1<->1)-ceramide + UDP-alpha-D-galactose  (intracellular)
   Genes: spyM18_1594

2. R06099, EC 3.2.1.23
   H2O + lactosyl-N-acylsphingosine ⇌ beta-D-glucosyl-(1<->1)-ceramide + D-galactopyranose  (intracellular)
   Genes: spyM18_1594

Subsystem: Sphingolipid metabolism